SRR9275238.asm1 (Gibbons-Lab/2021_microbiome_course_data): Pentose and glucuronate interconversions
Organism: an organism or community that the file does not name
6 reactions and 3 genes.
The model file names no subsystems; reactions are grouped by the subsystem or pathway that their identifiers have in BiGG, VMH, KEGG or MetaCyc, so a group may be only a fragment of its pathway.

1. Alpha-N-arabinofuranosidase (ABFA)
   Alpha-L-Arabinan (3 subunits) + 2 H2O => 3 L-Arabinose  (extracellular space)
   Genes: k141_44_64

2. D-arabinitol transport in via proton symporter (ABTpp2)
   D-Arabitol [extracellular space] + H+ [extracellular space] => D-Arabitol [cytosol] + H+ [cytosol]
   Genes: k141_44_103

3. D-arabitol dehydrogenase (ABTDG), EC 1.1.1.11
   D-Arabitol + Nicotinamide adenine dinucleotide <=> H+ + Nicotinamide adenine dinucleotide - reduced + D-Xylulose  (cytosol)

4. Arabinose reductase (ARABR), EC 1.1.1.2, 1.1.1.21
   L-Arabinose + H+ + Nicotinamide adenine dinucleotide phosphate - reduced => L Arabinitol + Nicotinamide adenine dinucleotide phosphate  (cytosol)
   Genes: k141_36_38

5. Ribitol transport in via proton symporter (Rbtt2)
   H+ [extracellular space] + Ribitol [extracellular space] => H+ [cytosol] + Ribitol [cytosol]
   Genes: k141_44_103

6. Ribitol dehydrogenase (RBTDG), EC 1.1.1.56
   Nicotinamide adenine dinucleotide + Ribitol <=> H+ + Nicotinamide adenine dinucleotide - reduced + D-Ribulose  (cytosol)